Butanoate metabolism in an organism or community that the file does not name
Subsystem of P3_C10 (Mvgnu/glyclact), a genome-scale metabolic model of an organism or community that the file does not name. It holds 14 reactions and 10 genes.
The model file names no subsystems; reactions are grouped by the subsystem or pathway that their identifiers have in BiGG, VMH, KEGG or MetaCyc, so a group may be only a fragment of its pathway.

- Butanol + NADP+ → Butanal + H+ + NADPH in the cytosol. Alcohol dehydrogenase (butanol) NADP depnedent (EC 1.1.1.-, 1.1.1.1, 1.1.1.188, 1.1.1.2, 1.1.1.21), no gene assigned.
- Butanal + H+ + NADH ⇌ 1-Butanol + NAD+ in the cytosol. Butanol synthase (EC 1.1.1.-), encoded by DEICAJGL_00963 or DEICAJGL_03834.
- Butanal + H+ + NADPH → 1-Butanol + NADP+ in the cytosol. Butanol synthase (NADPH) (EC 1.1.1.-, 1.1.1.1, 1.1.1.188, 1.1.1.2, 1.1.1.21), no gene assigned.
- (R)-3-Hydroxybutanoate + NAD+ ⇌ Acetoacetate + H+ + NADH in the cytosol. 3-HYDROXYBUTYRATE-DEHYDROGENASE-RXN (EC 1.1.1.30), encoded by DEICAJGL_01004.
- R R 2 3 Butanediol + NAD+ ⇌ R Acetoin + H+ + NADH in the cytosol. R R  butanediol dehydrogenase (EC 1.1.1.4), encoded by DEICAJGL_03192.
- R Acetoin + NAD+ → Diacetyl + H+ + NADH in the cytosol. Acetoin dehydrogenase (EC 1.1.1.303), encoded by DEICAJGL_04187.
- Diacetyl + NADH + H+ → R Acetoin + NAD+ in the cytosol. ACTD_1, encoded by DEICAJGL_04756.
- R Acetoin + NADP+ → Diacetyl + H+ + NADPH in the cytosol. Acetoin dehydrogenase, encoded by DEICAJGL_04187.
- Diacetyl + NADH + H+ → S-acetoin + NAD+ in the cytosol. SAOR, encoded by DEICAJGL_04756.
- R Acetoin ⇌ S-acetoin in the cytosol. ARSR, no gene assigned.
- ATP + Butyrate (n-C4:0) ⇌ ADP + Butanoyl phosphate in the cytosol. Butyrate kinase (EC 2.7.2.7), encoded by DEICAJGL_03865.
- Butanoyl-CoA + Phosphate ⇌ Butanoyl phosphate + CoA in the cytosol. Phosphate butyryltransferase (EC 2.3.1.19), encoded by DEICAJGL_00120 or DEICAJGL_03867.
- CO2 + H2O ⇌ H+ + Bicarbonate in the cytosol. HCO3 equilibration reaction (EC 4.2.1.1), encoded by DEICAJGL_05505 (can also be spontaneous).
- 4 H+ + Vinylacetyl-CoA ⇌ Crotonyl-CoA in the cytosol. VACOAI_2, no gene assigned.